One subsystem of Recon205_20150128 (opencobra/cobratoolbox), a genome-scale metabolic model of Homo sapiens: 851 reactions and 88 genes (part 2 of 7).

125. RE3388, EC 2.3.1.16
   Coenzyme A + 3-oxo-6(R)-hydroxy-tetradec-8-cis-enoate ⇌ Acetyl-CoA + 4(R)-hydroxy-dodec-6Z-enoate  (mitochondrion)
   Genes: (ACAA2) or (HADHB) or (HADHA)
   Evidence: PMID 11356170

126. RE3394, EC 2.3.1.16
   Coenzyme A + 3-oxo-8(S)-hydroxy-hexadeca-6E,10Z-dienoate ⇌ Acetyl-CoA + 6(S)-hydroxy-tetradeca-4E,8Z-dienoate  (mitochondrion)
   Genes: (ACAA2) or (HADHB) or (HADHA)
   Evidence: PMID 11356170

127. RE3395, EC 1.3.3.6
   O2 + 6(S)-hydroxy-tetradeca-4E,8Z-dienoate → Hydrogen peroxide + 6(S)-hydroxy-tetradeca-2E,4E,8Z-trienoate  (mitochondrion)
   Genes: ACOX1
   Evidence: PMID 11356170

128. RE3404, EC 1.3.1.34
   proton + Nicotinamide adenine dinucleotide phosphate - reduced + 6(S)-hydroxy-tetradeca-2E,4E,8Z-trienoate ⇌ Nicotinamide adenine dinucleotide phosphate + 6(S)-hydroxy-tetradeca-2E,8Z-dienoate  (mitochondrion)
   Genes: DECR1
   Evidence: PMID 11356170

129. RE3401, EC 4.2.1.17
   Water + 6(S)-hydroxy-tetradeca-2E,8Z-dienoate ⇌ 3(S),6(S)-dihydroxy-tetradec-8Z-enoate  (mitochondrion)
   Genes: (ECHS1) or (HADHA) or (EHHADH) or (HADHB)
   Evidence: PMID 11356170

130. RE3402, EC 1.1.1.35
   Nicotinamide adenine dinucleotide + 3(S),6(S)-dihydroxy-tetradec-8Z-enoate ⇌ proton + Nicotinamide adenine dinucleotide - reduced + 3-oxo-6(S)-hydroxy-tetradec-8Z-enoate  (mitochondrion)
   Genes: (HSD17B4) or (EHHADH) or (HADH) or (HSD17B10)
   Evidence: PMID 11356170

131. RE3400, EC 2.3.1.16
   Coenzyme A + 3-oxo-6(S)-hydroxy-tetradec-8Z-enoate ⇌ Acetyl-CoA + 4(S)-hydroxy-dodec-6Z-enoate  (mitochondrion)
   Genes: (ACAA2) or (HADHB) or (HADHA)
   Evidence: PMID 11356170

132. RE3396, EC 2.3.1.16
   Coenzyme A + 3-oxo-10(S)-hydroxy-octadeca-6E,8E,12Z-trienoate ⇌ Acetyl-CoA + 8(S)-hydroxy-hexadeca-4E,6E-10Z-trienoate  (mitochondrion)
   Genes: (ACAA2) or (HADHB) or (HADHA)
   Evidence: PMID 11356170

133. RE3397, EC 1.3.3.6
   O2 + 8(S)-hydroxy-hexadeca-4E,6E-10Z-trienoate → Hydrogen peroxide + 8(S)-hydroxy-hexadeca-2E,4E,6E,10Z-tetraenoate  (mitochondrion)
   Genes: ACOX1
   Evidence: PMID 11356170

134. RE3403, EC 1.3.1.34
   proton + Nicotinamide adenine dinucleotide phosphate - reduced + 8(S)-hydroxy-hexadeca-2E,4E,6E,10Z-tetraenoate ⇌ Nicotinamide adenine dinucleotide phosphate + 8(S)-hydroxy-hexadeca-2E,6E,10Z-trienoate  (mitochondrion)
   Genes: DECR1
   Evidence: PMID 11356170

135. RE3398, EC 4.2.1.17
   Water + 8(S)-hydroxy-hexadeca-2E,6E,10Z-trienoate ⇌ 3(S),8(S)-dihydroxy-6E,10Z-hexadecadienoate  (mitochondrion)
   Genes: (ECHS1) or (HADHA) or (EHHADH) or (HADHB)
   Evidence: PMID 11356170

136. RE3399, EC 1.1.1.35
   Nicotinamide adenine dinucleotide + 3(S),8(S)-dihydroxy-6E,10Z-hexadecadienoate ⇌ proton + Nicotinamide adenine dinucleotide - reduced + 3-oxo-8(S)-hydroxy-hexadeca-6E,10Z-dienoate  (mitochondrion)
   Genes: (HSD17B4) or (EHHADH) or (HADH) or (HSD17B10)
   Evidence: PMID 11356170

137. RE3626, EC 1.3.3.6
   O2 + 4-decenoylcoa → Hydrogen peroxide + 2,4-decadienoylcoa  (mitochondrion)
   Genes: ACOX1
   Evidence: PMID 11356164, 7775433

138. reduction(C10:2-->C10:1)m
   proton + Nicotinamide adenine dinucleotide phosphate - reduced + 2,4-decadienoylcoa → Nicotinamide adenine dinucleotide phosphate + 3-decenoylcoa  (mitochondrion)
   Genes: DECR1
   Evidence: PMID 7818482
   Note: 2,4-dienoyl coA reductase catalyzes this reaction in mitochondria.

139. RE3628, EC 5.3.3.8
   trans-Dec-2-enoyl-CoA ⇌ 3-decenoylcoa  (mitochondrion)
   Genes: (ECI1) or (ECI2) or (EHHADH)
   Evidence: PMID 11356164, 7775433

140. isomerization(C10:1)m
   3-decenoylcoa → trans-Dec-2-enoyl-CoA  (mitochondrion)
   Genes: ECI1
   Note: delta3-cis->delta 2-trans isomerase

141. (S)-Hydroxydecanoyl-CoA hydro-lyase Fatty acid elongation in mitochondria / Fatty acid metabolism EC:4.2.1.17
   (S)-3-Hydroxydecanoyl-CoA ⇌ Water + trans-Dec-2-enoyl-CoA  (mitochondrion)
   Genes: HADHA and EHHADH and ECHS1
   Evidence: PMID 8012501, 8188243

142. trans-Dec-2-enoyl-CoA reductase Fatty acid elongation in mitochondria EC:1.3.1.38
   Nicotinamide adenine dinucleotide phosphate + Decanoyl-CoA (n-C10:0CoA) ⇌ proton + Nicotinamide adenine dinucleotide phosphate - reduced + trans-Dec-2-enoyl-CoA  (mitochondrion)
   Genes: (PECR) or (MECR)
   Evidence: PMID 12654921

143. fatty acid beta oxidation(C10:1-->C8)m
   Water + Coenzyme A + Nicotinamide adenine dinucleotide + trans-Dec-2-enoyl-CoA → proton + Nicotinamide adenine dinucleotide - reduced + Acetyl-CoA + Octanoyl-CoA (n-C8:0CoA)  (mitochondrion)
   Genes: ECHS1 and HADH and ACAA2
   Evidence: PMID 20195903, 20490924

144. Beta oxidation of med/long chain fatty acid, EC 1.3.99.3
   3 Water + 3 Coenzyme A + 3 Nicotinamide adenine dinucleotide + 3 Flavin adenine dinucleotide oxidized + Octanoyl-CoA (n-C8:0CoA) → 3 proton + 3 Nicotinamide adenine dinucleotide - reduced + 4 Acetyl-CoA + 3 Flavin adenine dinucleotide reduced  (mitochondrion)
   Genes: (ACADS) or (ACADM)
   Evidence: PMID 2565344, 3035565
   Note: TDV (9/7/2004) Other enzymes: 1.3.3.6, 4.2.1.74, 4.2.1.17, 1.1.1.35, 1.1.1.211

145. trans-Oct-2-enoyl-CoA reductase Fatty acid elongation in mitochondria EC:1.3.1.38
   Nicotinamide adenine dinucleotide phosphate + Octanoyl-CoA (n-C8:0CoA) ⇌ proton + Nicotinamide adenine dinucleotide phosphate - reduced + (2E)-Octenoyl-CoA  (mitochondrion)
   Genes: (PECR) or (MECR)
   Evidence: PMID 12654921

146. (S)-Hydroxyoctanoyl-CoA hydro-lyase Fatty acid elongation in mitochondria / Fatty acid metabolism EC:4.2.1.17
   Water + (2E)-Octenoyl-CoA → (S)-Hydroxyoctanoyl-CoA  (mitochondrion)
   Genes: HADHA and EHHADH and ECHS1
   Evidence: PMID 8012501, 8188243

147. (S)-Hydroxyoctanoyl-CoA:NAD+ oxidoreductase Fatty acid elongation in mitochondria / Fatty acid metabolism EC:1.1.1.211
   Nicotinamide adenine dinucleotide + (S)-Hydroxyoctanoyl-CoA → proton + Nicotinamide adenine dinucleotide - reduced + 3-Oxooctanoyl-CoA  (mitochondrion)
   Genes: HADHA and EHHADH and HADH
   Evidence: PMID 10231530, 10329704, 1550553, 1651711, 7150615, 8188243, 8687463, 9553139

148. Hexanoyl-CoA:acetyl-CoA C-acyltransferase Fatty acid elongation in mitochondria / Fatty acid metabolism EC:2.3.1.16
   Coenzyme A + 3-Oxooctanoyl-CoA → Acetyl-CoA + Hexanoyl-CoA (n-C6:0CoA)  (mitochondrion)
   Genes: HADHB and (ACAA2 or ACAA1)
   Evidence: PMID 1121274, 1679347, 3194209, 6378901, 8241273

149. trans-Hex-2-enoyl-CoA reductase Fatty acid elongation in mitochondria EC:1.3.1.38
   proton + Nicotinamide adenine dinucleotide phosphate - reduced + trans-Hex-2-enoyl-CoA ⇌ Nicotinamide adenine dinucleotide phosphate + Hexanoyl-CoA (n-C6:0CoA)  (mitochondrion)
   Genes: (PECR) or (MECR)
   Evidence: PMID 12654921

150. EC:1.3.3.6
   ubiquinone-10 + Hexanoyl-CoA (n-C6:0CoA) → Ubiquinol-10 + trans-Hex-2-enoyl-CoA  (mitochondrion)
   Genes: ACOX3 or ACOX1
   Evidence: PMID 17603022, 1774065, 3597357, 6240978, 7876265

151. (S)-Hydroxyhexanoyl-CoA hydro-lyase Fatty acid elongation in mitochondria / Fatty acid metabolism EC:4.2.1.17
   Water + trans-Hex-2-enoyl-CoA → (S)-Hydroxyhexanoyl-CoA  (mitochondrion)
   Genes: HADHA and EHHADH and ECHS1
   Evidence: PMID 8012501, 8188243

152. (S)-Hydroxyhexanoyl-CoA:NAD+ oxidoreductase Fatty acid elongation in mitochondria / Fatty acid metabolism EC:1.1.1.211 EC:1.1.1.35
   Nicotinamide adenine dinucleotide + (S)-Hydroxyhexanoyl-CoA → proton + Nicotinamide adenine dinucleotide - reduced + 3-Oxohexanoyl-CoA  (mitochondrion)
   Genes: HADHA and EHHADH and HADH
   Evidence: PMID 10231530, 10329704, 1550553, 1651711, 7150615, 8188243, 8687463, 9553139

153. Acetyl-CoA:acetyl-CoA C-acetyltransferase Fatty acid elongation in mitochondria / Fatty acid metabolism EC:2.3.1.16
   Coenzyme A + 3-Oxohexanoyl-CoA → Acetyl-CoA + Butanoyl-CoA  (mitochondrion)
   Genes: HADHB and (ACAA2 or ACAA1) and (ACAT1 or KRT17)
   Evidence: PMID 10806397, 1121274, 1679347, 1735445, 1979337, 2048733, 3194209, 6378901, 8241273

154. Facilitated diffusion
   Butanoyl-CoA [mitochondrion] + L-Carnitine [cytosol] → L-Carnitine [mitochondrion] + Butanoyl-CoA [cytosol]
   Evidence: PMID 14598172, 6361812, 8132483

155. production of butyrylcarnitine
   L-Carnitine + Butanoyl-CoA ⇌ Coenzyme A + butyryl carnitine  (cytosol)
   Genes: CPT1A or CPT1B or CPT1C
   Evidence: PMID 20591710, 18175080

156. transport of butyryl carnitine into the extra cellular space
   butyryl carnitine [cytosol] → butyryl carnitine [extracellular space]
   Note: elevated in SCAD, multiple coA dehydrogenase deficiency, GA-2, ethyl malonic encephalopathy, isobutyryl coa dehydrogenase deficiency, beta keto thiolase deficiency and formimino glutamic aciduria.

157. carnitine O-aceyltransferase, mitochondrial, EC 2.3.1.7
   Coenzyme A + propionyl-carnitine ⇌ Propanoyl-CoA + L-Carnitine  (mitochondrion)
   Genes: CRAT
   Evidence: PMID 11257506, 3759988

158. 2,6 dimethylheptanoly CoA carnitine transferase
   Coenzyme A + 2,6 dimethylheptanoyl carnitine ⇌ L-Carnitine + 2,6 dimethylheptanoyl-CoA  (mitochondrion)
   Evidence: PMID 9819701
   Note: made reversible since Keq ~ 0.6. dmhptcoa is  a special case because its biochemical fate has not be elucidated. NJ

159. DMNONCRNCPT2
   Coenzyme A + 4,8-dimethylnonanoyl carnitine ⇌ L-Carnitine + 4,8 dimethylnonanoyl-CoA  (mitochondrion)
   Evidence: PMID 9299016, 9819701

160. Palmitoyl-CoA:L-carnitine O-palmitoyltransferase Fatty acid metabolism EC:2.3.1.21
   Malonyl-CoA + L-Carnitine → Coenzyme A + Malonyl-Carnitin  (mitochondrion)
   Genes: CPT1A and CPT2
   Evidence: PMID 1735445, 1988962, 2355017, 6361812, 7892212 Closed in the default model.

161. Palmitoyl-CoA:L-carnitine O-palmitoyltransferase Fatty acid metabolism EC:2.3.1.21
   L-Carnitine + Hexadecenoyl-CoA (n-C16:1CoA) → Coenzyme A + Hexadecenoyl carnitine  (mitochondrion)
   Genes: CPT1A and CPT2
   Evidence: PMID 1735445, 1988962, 2355017, 6361812, 7892212 Closed in the default model.

162. transport of Hexadecenoyl-CoA into mitochondrial matrix
   Coenzyme A + Hexadecenoyl carnitine → L-Carnitine + Hexadecenoyl-CoA (n-C16:1CoA)  (mitochondrion)
   Genes: CPT2

163. Active transport
   Propanoyl-CoA [cytosol] + L-Carnitine [mitochondrion] → Propanoyl-CoA [mitochondrion] + L-Carnitine [cytosol]
   Evidence: PMID 12133002, 4475632, 5810070

164. carnitine O-palmitoyltransferase, EC 2.3.1.21
   adrenyl coenzyme A + L-Carnitine → Coenzyme A + Adrenyl carnitine  (cytosol)
   Genes: (CPT1B) or (CPT1B) or (CPT1B) or (CPT1C) or (CPT1A) or (CPT1B)

165. transport into the mitochondria (carnitine)
   Adrenyl carnitine [cytosol] → Adrenyl carnitine [mitochondrion]
   Genes: (SLC25A20) or (SLC25A20)

166. carnitine transferase
   Coenzyme A + Adrenyl carnitine → adrenyl coenzyme A + L-Carnitine  (mitochondrion)
   Genes: CPT2

167. Beta oxidation of long chain fatty acid, EC 4.2.1.74
   Water + Coenzyme A + Nicotinamide adenine dinucleotide + Flavin adenine dinucleotide oxidized + adrenyl coenzyme A → proton + Nicotinamide adenine dinucleotide - reduced + Acetyl-CoA + Flavin adenine dinucleotide reduced + arachidonoyl-CoA(4-)  (mitochondrion)
   Genes: (ACADM) or (ACADS)
   Note: _1 round beta ox peroxisomal (very long chain FA) c22:4,n-6 -> c20:4, n-6 - final '6' in abbreviation indicates omega6 FA 4 step FAO lumped for 2 rounds  also includes EC 1.1.1.35, 1.1.1.211, 1.3.3.6, 4.2.1.17, 4.2.1.74 NJ

168. Beta oxidation of long chain fatty acid, EC 1.3.99.3
   9 Water + 9 Coenzyme A + 9 Nicotinamide adenine dinucleotide + 5 Flavin adenine dinucleotide oxidized + arachidonoyl-CoA(4-) → 9 proton + 9 Nicotinamide adenine dinucleotide - reduced + 10 Acetyl-CoA + 5 Flavin adenine dinucleotide reduced  (mitochondrion)
   Genes: (ACADS) or (ACADS) or (ACADM) or (ACADM)
   Evidence: PMID 2565344, 3035565
   Note: TV Other enzymes: 1.3.3.6, 4.2.1.74, 4.2.1.17, 1.1.1.35, 1.1.1.211

169. RE2985, EC 1.3.3.6
   O2 + arachidonoyl-CoA(4-) → Hydrogen peroxide + 2-trans-cis,cis,cis,cis-4,8,11,14-eicosapentaenoyl-CoA  (mitochondrion)
   Genes: ACOX1
   Evidence: PMID 10407780, 7775433

170. RE2995, EC 5.3.3.8
   2-trans-cis,cis,cis,cis-4,8,11,14-eicosapentaenoyl-CoA ⇌ trans-3-cis-5,8,11,14-eicosapentaenoyl-CoA  (mitochondrion)
   Genes: (ECI1) or (ECI2) or (EHHADH) or (ECH1)
   Evidence: PMID 10407780, 7775433

171. transport of butyryl carnitine in the mitochondrial matrix for final hydrolysis
   Coenzyme A + butyryl carnitine ⇌ Butanoyl-CoA + L-Carnitine  (mitochondrion)
   Genes: CPT2
   Note: CPT-2 reaction

172. fatty acid beta oxidation(C4-->C2)m
   Water + Coenzyme A + Nicotinamide adenine dinucleotide + Flavin adenine dinucleotide oxidized + Butanoyl-CoA → proton + Nicotinamide adenine dinucleotide - reduced + 2 Acetyl-CoA + Flavin adenine dinucleotide reduced  (mitochondrion)
   Genes: ACADS and ECHS1 and HADH and ACAA2
   Evidence: PMID 20195903, 20490924

173. transport of 11-octadecenoyl carnitine into the mitochondrial matrix
   Coenzyme A + 11-octadecenoyl carnitine ⇌ L-Carnitine + 11-octadecenoylcoa  (mitochondrion)
   Genes: CPT2

174. transport of Octadecenoyl-CoA into mitochondrial matrix
   Coenzyme A + octadecenoyl carnitine (hypothetical, position of double bond unknown) ⇌ L-Carnitine + octadecenoylcoa  (mitochondrion)
   Genes: CPT2

175. fatty acid beta oxidation(C18:1-->C18:1OH)m
   Water + Flavin adenine dinucleotide oxidized + octadecenoylcoa → Flavin adenine dinucleotide reduced + 3-hydroxyoctadecenoylcoa  (mitochondrion)
   Genes: ACADVL and HADHA
   Evidence: PMID 9510849

176. transport of 3-hydroxyoctadecenoylcoa from mitochondria into the cytosol
   3-hydroxyoctadecenoylcoa [mitochondrion] ⇌ 3-hydroxyoctadecenoylcoa [cytosol]
   Genes: DBI
   Evidence: PMID 20511713, 11859412, 16908521, 8001684
   Note: acyl coA binding protein is localized in cytosol, nucelus, golgi, E.R., mitochondrial inter memebrane space. In mitochondria its released when the integrity of the organelle is compromised. It has wide role in lipid metabolism, also acts as a coA transporter between different cellular compartments. can transport accumulated acyl coAs from cutosol into mitochondria for beta oxidation or into cytosol for either transport into other compartemnts or for elliciting signalling cascades.

177. production of 3-hydroxyoctadecenoylcarnitinec
   L-Carnitine + 3-hydroxyoctadecenoylcoa ⇌ Coenzyme A + 3-hydroxy-octadecenoyl carnitine  (cytosol)
   Genes: CPT1A or CPT1B or CPT1C

178. transport of 3-hydroxy-octadecenoyl carnitine into extra cellular space
   3-hydroxy-octadecenoyl carnitine [cytosol] → 3-hydroxy-octadecenoyl carnitine [extracellular space]
   Note: elevated in LCHAD and TFP deficiency.

179. Beta oxidation  fatty acid, EC 4.2.1.74
   5 Water + 5 Coenzyme A + 5 Nicotinamide adenine dinucleotide + 4 Flavin adenine dinucleotide oxidized + 11-octadecenoylcoa → 5 proton + 5 Nicotinamide adenine dinucleotide - reduced + 5 Acetyl-CoA + 4 Flavin adenine dinucleotide reduced + Octanoyl-CoA (n-C8:0CoA)  (mitochondrion)
   Genes: (ACADS) or (ACADM)
   Note: _5 rounds of beta ox, 1 loss of degree of unsat -> 4 fad oxidized c18:1 -> c8:0 4 step FAO lumped for 2 rounds  also includes EC 1.1.1.35, 1.1.1.211, 1.3.3.6, 4.2.1.17, 4.2.1.74 NJ

180. EC:1.3.3.6
   ubiquinone-10 + Octanoyl-CoA (n-C8:0CoA) → Ubiquinol-10 + (2E)-Octenoyl-CoA  (mitochondrion)
   Genes: ACOX3 or ACOX1
   Evidence: PMID 17603022, 1774065, 3597357, 6240978, 7876265

181. fatty acid beta oxidation(C8-->C6)m
   Water + Coenzyme A + Nicotinamide adenine dinucleotide + Flavin adenine dinucleotide oxidized + Octanoyl-CoA (n-C8:0CoA) → proton + Nicotinamide adenine dinucleotide - reduced + Acetyl-CoA + Flavin adenine dinucleotide reduced + Hexanoyl-CoA (n-C6:0CoA)  (mitochondrion)
   Genes: ACADM and ECHS1 and HADH and ACAA2
   Evidence: PMID 20195903, 20490924

182. fatty acid beta oxidation(C6-->C4)m
   Water + Coenzyme A + Nicotinamide adenine dinucleotide + Flavin adenine dinucleotide oxidized + Hexanoyl-CoA (n-C6:0CoA) → proton + Nicotinamide adenine dinucleotide - reduced + Acetyl-CoA + Flavin adenine dinucleotide reduced + Butanoyl-CoA  (mitochondrion)
   Genes: ACADM and ECHS1 and HADH and ACAA2
   Evidence: PMID 20195903, 20490924

183. transport of Hexanoyl-CoA (n-C6:0CoA) from mitochondria into cytosol
   Hexanoyl-CoA (n-C6:0CoA) [mitochondrion] → Hexanoyl-CoA (n-C6:0CoA) [cytosol]
   Genes: DBI
   Evidence: PMID 20511713, 11859412, 16908521, 8001684
   Note: acyl coA binding protein is localized in cytosol, nucelus, golgi, E.R., mitochondrial inter memebrane space. In mitochondria its released when the integrity of the organelle is compromised. It has wide role in lipid metabolism, also acts as a coA transporter between different cellular compartments. can transport accumulated acyl coAs from cutosol into mitochondria for beta oxidation or into cytosol for either transport into other compartemnts or for elliciting signalling cascades.

184. production of hexanoylcarnitine
   L-Carnitine + Hexanoyl-CoA (n-C6:0CoA) ⇌ Coenzyme A + hexanoyl carnitine  (cytosol)
   Genes: CPT1A or CPT1B or CPT1C
   Evidence: PMID 8214594, 8496747, 8491807

185. transport of hexanoyl carnitine into the extra cellular fluid
   hexanoyl carnitine [cytosol] → hexanoyl carnitine [extracellular space]
   Note: elevated in MCAD

186. fatty acid beta oxidation(C18:1-->C16:1)m
   Water + Coenzyme A + Nicotinamide adenine dinucleotide + Flavin adenine dinucleotide oxidized + 11-octadecenoylcoa → proton + Nicotinamide adenine dinucleotide - reduced + Acetyl-CoA + Flavin adenine dinucleotide reduced + Hexadecenoyl-CoA (n-C16:1CoA)  (mitochondrion)
   Genes: ACADVL and HADHA and HADHB
   Evidence: PMID 20195903, 20490924
   Note: mitochondrial beta oxidation

187. Beta oxidation  fatty acid, EC 4.2.1.74
   4 Water + 4 Coenzyme A + 4 Nicotinamide adenine dinucleotide + 3 Flavin adenine dinucleotide oxidized + Hexadecenoyl-CoA (n-C16:1CoA) → 4 proton + 4 Nicotinamide adenine dinucleotide - reduced + 4 Acetyl-CoA + 3 Flavin adenine dinucleotide reduced + Octanoyl-CoA (n-C8:0CoA)  (mitochondrion)
   Genes: (ACADS) or (ACADM)
   Note: _4 rounds of beta ox, 1 loss of degree of unsat -> only 3 fad oxidized c16:1 -> c8:0 4 step FAO lumped for 2 rounds  also includes EC 1.1.1.35, 1.1.1.211, 1.3.3.6, 4.2.1.17, 4.2.1.74 NJ

188. RE2912, EC 6.2.1.3
   Coenzyme A + ATP + Hexadecenoate (n-C16:1) ⇌ AMP + Diphosphate + Hexadecenoyl-CoA (n-C16:1CoA)  (mitochondrion)
   Genes: (ACSL4) or (ACSL3) or (ACSL1) or (ACSL5) or (ACSL6)
   Evidence: PMID 10479480, 9784915

189. RE2913, EC 1.3.99.3
   Flavin adenine dinucleotide oxidized + Hexadecenoyl-CoA (n-C16:1CoA) ⇌ Flavin adenine dinucleotide reduced + trans,cis-hexadeca-2,9-dienoyl-CoA  (mitochondrion)
   Genes: (ACADM) or (ACADL) or (ACADSB) or (ACOX1)
   Evidence: PMID 1047780, 11135616, 8973539

190. RE2919, EC 4.2.1.17
   Water + trans,cis-hexadeca-2,9-dienoyl-CoA ⇌ (S)-3-hydroxypalmitoleoyl-CoA  (mitochondrion)
   Genes: (ECHS1) or (HADHA) or (EHHADH) or (HADHB)
   Evidence: PMID 10407780, 7923814, 9568246, 9920399

191. RE2908, EC 1.1.1.35
   Nicotinamide adenine dinucleotide + (S)-3-hydroxypalmitoleoyl-CoA ⇌ proton + Nicotinamide adenine dinucleotide - reduced + 3-oxopalmitoleoyl-CoA  (mitochondrion)
   Genes: (HADHA) or (HSD17B4) or (EHHADH) or (HADH) or (HSD17B10) or (HADHB)
   Evidence: PMID 11427448, 7923814, 8319713, 9920399

192. fatty acid beta oxidation(C16:1-->C14:1)m
   Water + Coenzyme A + Nicotinamide adenine dinucleotide + Flavin adenine dinucleotide oxidized + Hexadecenoyl-CoA (n-C16:1CoA) → proton + Nicotinamide adenine dinucleotide - reduced + Acetyl-CoA + Flavin adenine dinucleotide reduced + 7-tetradecenoylcoa  (mitochondrion)
   Genes: ACADVL and HADHA and HADHB
   Evidence: PMID 20195903, 20490924
   Note: mitochondrial beta oxidation

193. fatty acid beta oxidation(C14:1-->C12:1)m
   Water + Coenzyme A + Nicotinamide adenine dinucleotide + Flavin adenine dinucleotide oxidized + 7-tetradecenoylcoa → proton + Nicotinamide adenine dinucleotide - reduced + Acetyl-CoA + Flavin adenine dinucleotide reduced + 5-dodecenoylcoa  (mitochondrion)
   Genes: ACADVL and HADHA and HADHB
   Evidence: PMID 20195903, 20490924
   Note: mitochondrial beta oxidation

194. fatty acid beta oxidation(C12:1-->C10:1)m
   Water + Coenzyme A + Nicotinamide adenine dinucleotide + Flavin adenine dinucleotide oxidized + 5-dodecenoylcoa → proton + Nicotinamide adenine dinucleotide - reduced + Acetyl-CoA + Flavin adenine dinucleotide reduced + 3-decenoylcoa  (mitochondrion)
   Genes: ACADM and ECHS1 and HADH and ACAA2
   Evidence: PMID 20195903, 20490924
   Note: mitochondrial beta oxidation

195. fatty acid beta oxidation(C14:1-->C14:1OH)m
   Water + Flavin adenine dinucleotide oxidized + 7-tetradecenoylcoa → Flavin adenine dinucleotide reduced + 3-hydroxy tetradecenoyl-7-coa  (mitochondrion)
   Genes: ACADVL and HADHA
   Evidence: PMID 21281499

196. transport of 3-hydroxytetradecenoyl coa from mitochondria into cytosol
   3-hydroxy tetradecenoyl-7-coa [mitochondrion] ⇌ 3-hydroxy tetradecenoyl-7-coa [cytosol]
   Genes: DBI
   Evidence: PMID 20511713, 11859412, 16908521, 8001684
   Note: acyl coA binding protein is localized in cytosol, nucelus, golgi, E.R., mitochondrial inter memebrane space. In mitochondria its released when the integrity of the organelle is compromised. It has wide role in lipid metabolism, also acts as a coA transporter between different cellular compartments. can transport accumulated acyl coAs from cutosol into mitochondria for beta oxidation or into cytosol for either transport into other compartemnts or for elliciting signalling cascades.

197. production of 3-hydroxytetradecenoyl carnitine
   L-Carnitine + 3-hydroxy tetradecenoyl-7-coa ⇌ Coenzyme A + 3-hydroxy tetradecenoyl-7-carnitine  (cytosol)
   Genes: CPT1A or CPT1B or CPT1C
   Evidence: PMID 21281499

198. excretion of C14:1-OH
   3-hydroxy tetradecenoyl-7-carnitine [cytosol] → 3-hydroxy tetradecenoyl-7-carnitine [extracellular space]
   Evidence: PMID 21281499

199. production of 3-hydroxyhexadecenoylcoA
   Water + Flavin adenine dinucleotide oxidized + Hexadecenoyl-CoA (n-C16:1CoA) → Flavin adenine dinucleotide reduced + 3-hydroxyhexadecenoylcoa  (mitochondrion)
   Genes: ACADVL and HADHA
   Evidence: PMID 9510849

200. transport of 3-hydroxyhexadecenoylcoa from mitochondria into the cytosol
   3-hydroxyhexadecenoylcoa [mitochondrion] ⇌ 3-hydroxyhexadecenoylcoa [cytosol]
   Genes: DBI
   Evidence: PMID 20511713, 11859412, 16908521, 8001684
   Note: acyl coA binding protein is localized in cytosol, nucelus, golgi, E.R., mitochondrial inter memebrane space. In mitochondria its released when the integrity of the organelle is compromised. It has wide role in lipid metabolism, also acts as a coA transporter between different cellular compartments. can transport accumulated acyl coAs from cutosol into mitochondria for beta oxidation or into cytosol for either transport into other compartemnts or for elliciting signalling cascades.

201. production of 3-hydroxyhexadecenoylcarnitine
   L-Carnitine + 3-hydroxyhexadecenoylcoa ⇌ Coenzyme A + 3-hydroxyhexadecenoylcarnitine  (cytosol)
   Genes: CPT1A or CPT1B or CPT1C

202. transport of 3-hydroxyhexadecenoyl carnitine into extra cellular space
   3-hydroxyhexadecenoylcarnitine [cytosol] → 3-hydroxyhexadecenoylcarnitine [extracellular space]
   Note: elevated C16:1OH in LCHAD and TFP deficiency

203. carnitine transferase, EC 2.3.1.21
   L-Carnitine + arachidyl coenzyme A → Coenzyme A + arachidyl carnitine  (cytosol)
   Genes: (CPT1B) or (CPT1A) or (CPT1B) or (CPT1B) or (CPT1B) or (CPT1C)

204. transport into the mitochondria (carnitine)
   arachidyl carnitine [cytosol] → arachidyl carnitine [mitochondrion]
   Genes: SLC25A20

205. carnitine transferase
   Coenzyme A + arachidyl carnitine → L-Carnitine + arachidyl coenzyme A  (mitochondrion)
   Genes: CPT2

206. Beta oxidation of long chain fatty acid, EC 4.2.1.74
   Water + Coenzyme A + Nicotinamide adenine dinucleotide + Flavin adenine dinucleotide oxidized + arachidyl coenzyme A → proton + Nicotinamide adenine dinucleotide - reduced + Acetyl-CoA + Flavin adenine dinucleotide reduced + Stearoyl-CoA (n-C18:0CoA)  (mitochondrion)
   Genes: (ACADS) or (ACADM)
   Note: c20:0 -> c18:0 4 step FAO lumped also includes EC 1.1.1.35, 1.1.1.211, 1.3.3.6, 4.2.1.17, 4.2.1.74 NJ

207. Beta oxidation of long chain fatty acid, EC 1.3.99.3
   Water + Coenzyme A + Nicotinamide adenine dinucleotide + Flavin adenine dinucleotide oxidized + Stearoyl-CoA (n-C18:0CoA) → proton + Nicotinamide adenine dinucleotide - reduced + Acetyl-CoA + Flavin adenine dinucleotide reduced + Palmitoyl-CoA (n-C16:0CoA)  (mitochondrion)
   Genes: (ACADM) or (ACADM) or (ACADS) or (ACADS)
   Evidence: PMID 2565344, 3035565
   Note: TV Other enzymes: 1.3.3.6, 4.2.1.74, 4.2.1.17, 1.1.1.35, 1.1.1.211

208. Beta oxidation of long chain fatty acid, EC 1.3.99.3
   7 Water + 7 Coenzyme A + 7 Nicotinamide adenine dinucleotide + 7 Flavin adenine dinucleotide oxidized + Palmitoyl-CoA (n-C16:0CoA) → 7 proton + 7 Nicotinamide adenine dinucleotide - reduced + 8 Acetyl-CoA + 7 Flavin adenine dinucleotide reduced  (mitochondrion)
   Genes: (ACADM) or (ACADS)
   Evidence: PMID 2565344, 3035565
   Note: TV Other enzymes: 1.3.3.6, 4.2.1.74, 4.2.1.17, 1.1.1.35, 1.1.1.211

209. Beta oxidation of long chain fatty acid, EC 4.2.1.74
   4 Water + 4 Coenzyme A + 4 Nicotinamide adenine dinucleotide + 4 Flavin adenine dinucleotide oxidized + Palmitoyl-CoA (n-C16:0CoA) → 4 proton + 4 Nicotinamide adenine dinucleotide - reduced + 4 Acetyl-CoA + 4 Flavin adenine dinucleotide reduced + Octanoyl-CoA (n-C8:0CoA)  (mitochondrion)
   Genes: (ACADS) or (ACADM)
   Note: _4 rounds of beta ox c16:0 -> c8:0, 4 step FAO lumped for 2 rounds  also includes EC 1.1.1.35, 1.1.1.211, 1.3.3.6, 4.2.1.17, 4.2.1.74 NJ

210. trans-Hexadec-2-enoyl-CoA reductase Fatty acid elongation in mitochondria EC:1.3.1.38
   Nicotinamide adenine dinucleotide phosphate + Palmitoyl-CoA (n-C16:0CoA) ⇌ proton + Nicotinamide adenine dinucleotide phosphate - reduced + trans-Hexadec-2-enoyl-CoA  (mitochondrion)
   Genes: (PECR) or (MECR)
   Evidence: PMID 12654921

211. Beta oxidation  fatty acid, EC 4.2.1.74
   4 Water + 4 Coenzyme A + 4 Nicotinamide adenine dinucleotide + 3 Flavin adenine dinucleotide oxidized + trans-Hexadec-2-enoyl-CoA → 4 proton + 4 Nicotinamide adenine dinucleotide - reduced + 4 Acetyl-CoA + 3 Flavin adenine dinucleotide reduced + Octanoyl-CoA (n-C8:0CoA)  (mitochondrion)
   Genes: (ACADM) or (ACADS)
   Note: _4 rounds of beta ox, 1 loss of degree of unsat -> only 3 fad oxidized c16:1 -> c8:0 4 step FAO lumped for 2 rounds  also includes EC 1.1.1.35, 1.1.1.211, 1.3.3.6, 4.2.1.17, 4.2.1.74 NJ

212. Palmitoyl-CoA:oxygen 2-oxidoreductase Fatty acid metabolism EC:1.3.3.6 EC:1.3.99.3
   Palmitoyl-CoA (n-C16:0CoA) + ubiquinone-10 → trans-Hexadec-2-enoyl-CoA + Ubiquinol-10  (mitochondrion)
   Genes: ACADVL or ACOX3 or ACADL or ACADM or ACOX1
   Evidence: PMID 17603022, 1774065, 3597357, 6240978, 7876265

213. fatty acid beta oxidation(C16-->C14)m
   Water + Coenzyme A + Nicotinamide adenine dinucleotide + Flavin adenine dinucleotide oxidized + Palmitoyl-CoA (n-C16:0CoA) → proton + Nicotinamide adenine dinucleotide - reduced + Acetyl-CoA + Flavin adenine dinucleotide reduced + Tetradecanoyl-CoA (n-C14:0CoA)  (mitochondrion)
   Genes: ACADVL and HADHA and HADHB
   Evidence: PMID 20195903, 20490924
   Note: mitochondrial beta oxidation

214. Beta oxidation of long chain fatty acid, EC 1.3.99.3
   6 Water + 6 Coenzyme A + 6 Nicotinamide adenine dinucleotide + 6 Flavin adenine dinucleotide oxidized + Tetradecanoyl-CoA (n-C14:0CoA) → 6 proton + 6 Nicotinamide adenine dinucleotide - reduced + 7 Acetyl-CoA + 6 Flavin adenine dinucleotide reduced  (mitochondrion)
   Genes: (ACADS) or (ACADM)
   Evidence: PMID 2565344
   Note: TV Other enzymes: 1.3.3.6, 4.2.1.74, 4.2.1.17, 1.1.1.35, 1.1.1.211

215. trans-Tetradec-2-enoyl-CoA reductase Fatty acid elongation in mitochondria EC:1.3.1.38
   Nicotinamide adenine dinucleotide phosphate + Tetradecanoyl-CoA (n-C14:0CoA) ⇌ proton + Nicotinamide adenine dinucleotide phosphate - reduced + trans-tetradec-2-enoyl-CoA(4-)  (mitochondrion)
   Genes: (PECR) or (MECR)
   Evidence: PMID 12654921

216. (S)-3-Hydroxytetradecanoyl-CoA hydro-lyase Fatty acid elongation in mitochondria / Fatty acid metabolism EC:4.2.1.17
   Water + trans-tetradec-2-enoyl-CoA(4-) → (S)-3-Hydroxytetradecanoyl-CoA  (mitochondrion)
   Genes: HADHA and EHHADH and ECHS1
   Evidence: PMID 8012501, 8188243

217. (S)-3-Hydroxytetradecanoyl-CoA:NAD+ oxidoreductase Fatty acid elongation in mitochondria / Fatty acid metabolism EC:1.1.1.35 EC:1.1.1.211
   Nicotinamide adenine dinucleotide + (S)-3-Hydroxytetradecanoyl-CoA → proton + Nicotinamide adenine dinucleotide - reduced + 3-Oxotetradecanoyl-CoA  (mitochondrion)
   Genes: HADHA and EHHADH and HADH
   Evidence: PMID 10231530, 10329704, 1550553, 1651711, 7150615, 8188243, 8687463, 9553139

218. Lauroyl-CoA:acetyl-CoA C-acyltransferase Fatty acid elongation in mitochondria / Fatty acid metabolism EC:2.3.1.16
   Coenzyme A + 3-Oxotetradecanoyl-CoA → Acetyl-CoA + Dodecanoyl-CoA (n-C12:0CoA)  (mitochondrion)
   Genes: HADHB and (ACAA2 or ACAA1)
   Evidence: PMID 1121274, 1679347, 3194209, 6378901, 8241273

219. trans-Dodec-2-enoyl-CoA reductase Fatty acid elongation in mitochondria EC:1.3.1.38
   Nicotinamide adenine dinucleotide phosphate + Dodecanoyl-CoA (n-C12:0CoA) ⇌ proton + Nicotinamide adenine dinucleotide phosphate - reduced + trans-Dodec-2-enoyl-CoA  (mitochondrion)
   Genes: (PECR) or (MECR)
   Evidence: PMID 12654921

220. dodecenoyl-Coenzyme A delta isomerase, EC 5.3.3.8
   trans-Dodec-2-enoyl-CoA ⇌ cis-dodec-3-enoyl-CoA(4-)  (mitochondrion)
   Genes: (ECI1) or (ECI2)
   Evidence: PMID 15351645

221. (S)-3-Hydroxydodecanoyl-CoA hydro-lyase Fatty acid elongation in mitochondria / Fatty acid metabolism EC:4.2.1.17
   (S)-3-Hydroxydodecanoyl-CoA ⇌ Water + trans-Dodec-2-enoyl-CoA  (mitochondrion)
   Genes: HADHA and EHHADH and ECHS1
   Evidence: PMID 8012501, 8188243

222. EC:1.3.3.6
   ubiquinone-10 + Dodecanoyl-CoA (n-C12:0CoA) → Ubiquinol-10 + trans-Dodec-2-enoyl-CoA  (mitochondrion)
   Genes: ACOX3 or ACOX1
   Evidence: PMID 17603022, 1774065, 3597357, 6240978, 7876265

223. fatty acid beta oxidation(C12-->C10)m
   Water + Coenzyme A + Nicotinamide adenine dinucleotide + Flavin adenine dinucleotide oxidized + Dodecanoyl-CoA (n-C12:0CoA) → proton + Nicotinamide adenine dinucleotide - reduced + Acetyl-CoA + Flavin adenine dinucleotide reduced + Decanoyl-CoA (n-C10:0CoA)  (mitochondrion)
   Genes: ACADM and ECHS1 and HADH and ACAA2
   Evidence: PMID 20195903, 20490924
   Note: mitochondrial beta oxidation.

224. EC:1.3.3.6
   ubiquinone-10 + Decanoyl-CoA (n-C10:0CoA) → Ubiquinol-10 + trans-Dec-2-enoyl-CoA  (mitochondrion)
   Genes: ACOX3 or ACOX1
   Evidence: PMID 17603022, 1774065, 3597357, 6240978, 7876265

225. fatty acid beta oxidation(C10-->OHC10)m
   Water + Flavin adenine dinucleotide oxidized + Decanoyl-CoA (n-C10:0CoA) → Flavin adenine dinucleotide reduced + (S)-3-Hydroxydecanoyl-CoA  (mitochondrion)
   Genes: ACADM and ECHS1
   Evidence: PMID 1730577, 1912723, 7318031

226. transport of (S)-3-Hydroxydecanoyl-CoA from mitochondria into the cytosol
   (S)-3-Hydroxydecanoyl-CoA [mitochondrion] ⇌ (S)-3-Hydroxydecanoyl-CoA [cytosol]
   Genes: DBI
   Evidence: PMID 20511713, 11859412, 16908521, 8001684
   Note: acyl coA binding protein is localized in cytosol, nucelus, golgi, E.R., mitochondrial inter memebrane space. In mitochondria its released when the integrity of the organelle is compromised. It has wide role in lipid metabolism, also acts as a coA transporter between different cellular compartments. can transport accumulated acyl coAs from cutosol into mitochondria for beta oxidation or into cytosol for either transport into other compartemnts or for elliciting signalling cascades.

227. production of 3-OHdecanoylcarnitinec
   L-Carnitine + (S)-3-Hydroxydecanoyl-CoA ⇌ Coenzyme A + 3-hydroxydecanoylcarnitine  (cytosol)
   Genes: CPT1A or CPT1B or CPT1C

228. transport of 3-hydroxydecanoyl carnitine into extra cellular space
   3-hydroxydecanoylcarnitine [cytosol] → 3-hydroxydecanoylcarnitine [extracellular space]
   Note: increased amounts in MCKAT and SCAD.

229. fatty acid beta oxidation(C10-->C8)m
   Water + Coenzyme A + Nicotinamide adenine dinucleotide + Flavin adenine dinucleotide oxidized + Decanoyl-CoA (n-C10:0CoA) → proton + Nicotinamide adenine dinucleotide - reduced + Acetyl-CoA + Flavin adenine dinucleotide reduced + Octanoyl-CoA (n-C8:0CoA)  (mitochondrion)
   Genes: ACADM and ECHS1 and HADH and ACAA2
   Evidence: PMID 20195903, 20490924
   Note: mitochondrial beta oxidation.

230. fatty acid beta oxidation(C12-->OHC12)m
   Water + Flavin adenine dinucleotide oxidized + Dodecanoyl-CoA (n-C12:0CoA) → Flavin adenine dinucleotide reduced + (S)-3-Hydroxydodecanoyl-CoA  (mitochondrion)
   Genes: ACADM and ECHS1
   Evidence: PMID 1730577

231. transport of (S)-3-Hydroxydodecanoyl-CoA from mitochondria into the cytosol
   (S)-3-Hydroxydodecanoyl-CoA [mitochondrion] ⇌ (S)-3-Hydroxydodecanoyl-CoA [cytosol]
   Genes: DBI
   Evidence: PMID 20511713, 11859412, 16908521, 8001684
   Note: acyl coA binding protein is localized in cytosol, nucelus, golgi, E.R., mitochondrial inter memebrane space. In mitochondria its released when the integrity of the organelle is compromised. It has wide role in lipid metabolism, also acts as a coA transporter between different cellular compartments. can transport accumulated acyl coAs from cutosol into mitochondria for beta oxidation or into cytosol for either transport into other compartemnts or for elliciting signalling cascades.

232. production of 3-OHdodecanoylcarnitinec
   L-Carnitine + (S)-3-Hydroxydodecanoyl-CoA ⇌ Coenzyme A + 3-hydroxydodecanoylcarnitine  (cytosol)
   Genes: CPT1A or CPT1B or CPT1C

233. transport of 3-hydroxydodecanoyl carnitine into extra cellular space
   3-hydroxydodecanoylcarnitine [cytosol] → 3-hydroxydodecanoylcarnitine [extracellular space]
   Note: increased amounts of C12OH in mouse brain in LCHAD.

Subsystem: Fatty acid oxidation